Pathway: Glutathione metabolism - Klebsiella aerogenes EA1509E
KEGG pathway ear00480
Organism: Klebsiella aerogenes EA1509E (Prokaryotes > Bacteria > Enterobacteria > Klebsiella)
Derived from the reference map by orthology, which does not show that the pathway is active here.
Class: Metabolism > Metabolism of other amino acids

Glutathione biosynthesis, glutamate => glutathione (module M00118, complete in this genome)
1. L-Glutamate => gamma-L-Glutamyl-L-cysteine. ATP + L-Glutamate + L-Cysteine <=> ADP + Orthophosphate + gamma-L-Glutamyl-L-cysteine (R00894, EC 6.3.2.2). Catalysed by glutamate---cysteine ligase: CCG33699; glutamate---cysteine ligase / carboxylate-amine ligase: CCG31271.
2. gamma-L-Glutamyl-L-cysteine => Glutathione. ATP + gamma-L-Glutamyl-L-cysteine + Glycine <=> ADP + Orthophosphate + Glutathione (R00497, EC 6.3.2.3). Catalysed by glutathione synthase: CCG33358.

Further reactions
  5-Oxoproline => L-Glutamate. ATP + 5-Oxoproline + 2 H2O <=> ADP + Orthophosphate + L-Glutamate (R00251, EC 3.5.2.9). Catalysed by 5-oxoprolinase (ATP-hydrolysing) subunit A: CCG31146; 5-oxoprolinase (ATP-hydrolysing) subunit B: CCG31148; 5-oxoprolinase (ATP-hydrolysing) subunit C: CCG31147.
  NADPH + Glutathione disulfide => NADP+ + Glutathione. 2 Glutathione + NADP+ <=> Glutathione disulfide + NADPH + H+ (R00115, EC 1.8.1.7). Catalysed by glutathione reductase (NADPH): CCG32838.
  Glutathione => Glutathione disulfide. Hydrogen peroxide + 2 Glutathione <=> Glutathione disulfide + 2 H2O (R00274, EC 1.11.1.9). Catalysed by glutathione peroxidase: CCG30485.
  Glutathione => Cys-Gly + L-Glutamate. Glutathione + H2O <=> Cys-Gly + L-Glutamate (R00494, EC 3.4.19.13). Catalysed by gamma-glutamyltranspeptidase / glutathione hydrolase: CCG32909.
  Cys-Gly => Glycine + L-Cysteine. Cys-Gly + H2O <=> L-Cysteine + Glycine (R00899, EC 3.4.11.1, 3.4.11.2, 3.4.11.23, 3.4.13.-). Catalysed by leucyl aminopeptidase: CCG32085; aminopeptidase N: CCG30908; dipeptidase D: CCG31518; PepB aminopeptidase: CCG33971.
  Glutathione + L-Amino acid => (5-L-Glutamyl)-L-amino acid + Cys-Gly. Glutathione + L-Amino acid <=> Cys-Gly + (5-L-Glutamyl)-L-amino acid (R01262, EC 2.3.2.2). Catalysed by gamma-glutamyltranspeptidase / glutathione hydrolase: CCG32909.
  Spermidine + Glutathione => Glutathionylspermidine. ATP + Glutathione + Spermidine <=> ADP + Orthophosphate + Glutathionylspermidine (R01917, EC 6.3.1.8). Catalysed by glutathionylspermidine amidase/synthetase: CCG33297.
  Glutathionylspermidine => Spermidine + Glutathione. Glutathionylspermidine + H2O <=> Glutathione + Spermidine (R01918, EC 3.5.1.78). Catalysed by glutathionylspermidine amidase/synthetase: CCG33297.
  RX + Glutathione => R-S-Glutathione. RX + Glutathione <=> Halide + R-S-Glutathione (R03522, EC 2.5.1.18). Catalysed by glutathione S-transferase: CCG28921, CCG30310, CCG31010, CCG32278, CCG32832.
  R-S-Glutathione => R-S-Cysteinylglycine + L-Glutamate. R-S-Glutathione + H2O <=> R-S-Cysteinylglycine + L-Glutamate (R03916, EC 2.3.2.2). Catalysed by gamma-glutamyltranspeptidase / glutathione hydrolase: CCG32909.
  R-S-Cysteinylglycine => S-Substituted L-cysteine + Glycine. R-S-Cysteinylglycine + H2O <=> S-Substituted L-cysteine + Glycine (R04951, EC 3.4.11.1, 3.4.11.2, 3.4.11.23, 3.4.13.-). Catalysed by leucyl aminopeptidase: CCG32085; aminopeptidase N: CCG30908; dipeptidase D: CCG31518; PepB aminopeptidase: CCG33971.
  Glutathione <=> Cys-Gly + 5-Oxoproline (R11861, EC 4.3.2.7). Catalysed by glutathione-specific gamma-glutamylcyclotransferase: CCG30557.
  NADP+ => NADPH. Isocitrate + NADP+ <=> 2-Oxoglutarate + CO2 + NADPH + H+ (R00267, EC 1.1.1.42). Catalysed by isocitrate dehydrogenase: CCG30596.
  NADP+ => NADPH. 6-Phospho-D-gluconate + NADP+ <=> D-Ribulose 5-phosphate + CO2 + NADPH + H+ (R01528, EC 1.1.1.44). Catalysed by 6-phosphogluconate dehydrogenase: CCG29180.
  NADP+ => NADPH. beta-D-Glucose 6-phosphate + NADP+ <=> D-Glucono-1,5-lactone 6-phosphate + NADPH + H+ (R02736, EC 1.1.1.363, 1.1.1.49). Catalysed by glucose-6-phosphate 1-dehydrogenase: CCG29440.
  L-Ornithine => Putrescine. L-Ornithine <=> Putrescine + CO2 (R00670, EC 4.1.1.17). Catalysed by ornithine decarboxylase: CCG33338, CCG33488.
  Putrescine => Spermidine. S-Adenosylmethioninamine + Putrescine <=> 5'-Methylthioadenosine + Spermidine (R01920, EC 2.5.1.16). Catalysed by spermidine synthase: CCG31698.
  Cadaverine => Aminopropylcadaverine. S-Adenosylmethioninamine + Cadaverine <=> 5'-Methylthioadenosine + Aminopropylcadaverine (R08359, EC 2.5.1.16). Catalysed by spermidine synthase: CCG31698.

Modules complete in this genome
  Glutathione biosynthesis, glutamate => glutathione (M00118)
